Flagellar assembly - Campylobacter jejuni 32488
KEGG pathway cjz02040
Organism: Campylobacter jejuni 32488 (Prokaryotes > Bacteria > Campylobacterota > Campylobacter)
Genes are placed on KEGG's reference pathway by orthology. The organism may not use every step.
Class: Cellular Processes > Cell motility

Genes:
  fliE (M635_06975): flagellar hook-basal body protein FliE [K02408]
  M635_05890: flagellar M-ring protein FliF [K02409]
  M635_05895: flagellar motor switch protein FliG [K02410]
  M635_05900: flagellar assembly protein FliH [K02411]
  M635_05305: ATP synthase [K02412; EC 7.4.2.8]
  M635_04595: flagellar hook-length control protein [K02414]
  M635_02715: flagellar basal body protein FliL [K02415]
  M635_04670: flagellar motor switch protein FliM [K02416]
  M635_04665: flagellar motor switch protein FliY [K02417]
  M635_06060: flagellar motor switch protein FliN [K02417]
  M635_08385: flagellar biosynthesis protein FliP [K02419]
  M635_04085: flagellar biosynthesis protein FliQ [K02420]
  M635_01585: flagellar biosynthesis protein FliR [K02421]
  flhA (M635_08660): flagellar biosynthesis protein FlhA [K02400]
  M635_05975: flagellar biosynthesis protein FlhB [K02401]
  M635_08150: flagellar basal body P-ring biosynthesis protein FlgA [K02386]
  M635_06985: flagellar basal body rod protein FlgB [K02387]
  M635_06980: flagellar basal body rod protein FlgC [K02388]
  flgD (M635_04600): flagellar basal body rod modification protein FlgD [K02389]
  M635_04350: flagellar hook protein FlgE [K02390]
  M635_04605: flagellar hook protein [K02390]
  M635_07815: flagellar basal body rod protein FlgG [K02391]
  flgG (M635_07820): flagellar basal body rod protein FlgG [K02392]
  M635_07765: flagellar L-ring protein FlgH [K02393]
  M635_03010: flagellar P-ring protein FlgI [K02394]
  M635_03015: hypothetical protein [K02395]
  M635_03030: flagellar hook-associated protein FlgK [K02396]
  M635_08680: lagellar hook-associated protein FlgL [K02397]
  M635_00600: hypothetical protein [K09860]
  M635_00595: hypothetical protein [K24346]
  M635_02380: flagellin [K02406]
  M635_02385: flagellin [K02406]
  M635_07930: flagellin [K02406]
  M635_07085: flagellar cap protein FliD [K02407]
  M635_07090: flagellar biosynthesis protein FliS [K02422]
  M635_05985: flagellar motor protein MotA [K02556]
  M635_05980: flagellar motor protein MotB [K02557]
  M635_00470: RNA polymerase sigma factor RpoD [K03086]
  M635_07680: RNA polymerase sigma54 factor [K03092]
  M635_04675: RNA polymerase sigma 70 [K02405]
